One subsystem of The Consensus Genome-Scale Metabolic Model of Yeast (hongzhonglu/digital_cell_course), a genome-scale metabolic model of Saccharomyces cerevisiae S288C: 160 reactions and 3 genes (part 2 of 2).

77. inositolphosphotransferase (PI (1-16:0, 2-18:1) MIPC-D (C26)), EC 2.-.-.-
   mannosylinositol phosphorylceramide D (C26) [Golgi] + 1-phosphatidyl-1D-myo-inositol (1-16:0, 2-18:1) [Golgi membrane] → inositol phosphomannosylinositol phosphoceramide D (C26) [Golgi] + diglyceride (1-16:0, 2-18:1) [Golgi membrane]
   Genes: IPT1 [YDR072C]
   Evidence: PMID 18296751, 9368028

78. inositolphosphotransferase (PI (1-16:1, 2-18:1) MIPC-D (C26)), EC 2.-.-.-
   mannosylinositol phosphorylceramide D (C26) [Golgi] + 1-phosphatidyl-1D-myo-inositol (1-16:1, 2-18:1) [Golgi membrane] → inositol phosphomannosylinositol phosphoceramide D (C26) [Golgi] + diglyceride (1-16:1, 2-18:1) [Golgi membrane]
   Genes: IPT1 [YDR072C]
   Evidence: PMID 18296751, 9368028

79. inositolphosphotransferase (PI (1-18:0, 2-18:1) MIPC-D (C26)), EC 2.-.-.-
   mannosylinositol phosphorylceramide D (C26) [Golgi] + 1-phosphatidyl-1D-myo-inositol (1-18:0, 2-18:1) [Golgi membrane] → inositol phosphomannosylinositol phosphoceramide D (C26) [Golgi] + diglyceride (1-18:0, 2-18:1) [Golgi membrane]
   Genes: IPT1 [YDR072C]
   Evidence: PMID 18296751, 9368028

80. inositolphosphotransferase (PI (1-18:1, 2-18:1) MIPC-D (C26)), EC 2.-.-.-
   mannosylinositol phosphorylceramide D (C26) [Golgi] + 1-phosphatidyl-1D-myo-inositol (1-18:1, 2-18:1) [Golgi membrane] → inositol phosphomannosylinositol phosphoceramide D (C26) [Golgi] + diglyceride (1-18:1, 2-18:1) [Golgi membrane]
   Genes: IPT1 [YDR072C]
   Evidence: PMID 18296751, 9368028

81. IPC synthase (PI (1-16:0, 2-16:1) ceramide-1 (C24)), EC 2.-.-.-
   ceramide-1 (C24) [Golgi] + 1-phosphatidyl-1D-myo-inositol (1-16:0, 2-16:1) [Golgi membrane] → inositol-P-ceramide A (C24) [Golgi] + diglyceride (1-16:0, 2-16:1) [Golgi membrane]
   Genes: KEI1 [YDR367W] and AUR1 [YKL004W]
   Evidence: PMID 18296751, 9092515

82. IPC synthase (PI (1-16:1, 2-16:1) ceramide-1 (C24)), EC 2.-.-.-
   ceramide-1 (C24) [Golgi] + 1-phosphatidyl-1D-myo-inositol (1-16:1, 2-16:1) [Golgi membrane] → inositol-P-ceramide A (C24) [Golgi] + diglyceride (1-16:1, 2-16:1) [Golgi membrane]
   Genes: KEI1 [YDR367W] and AUR1 [YKL004W]
   Evidence: PMID 18296751, 9092515

83. IPC synthase (PI (1-18:0, 2-16:1) ceramide-1 (C24)), EC 2.-.-.-
   ceramide-1 (C24) [Golgi] + 1-phosphatidyl-1D-myo-inositol (1-18:0, 2-16:1) [Golgi membrane] → inositol-P-ceramide A (C24) [Golgi] + diglyceride (1-18:0, 2-16:1) [Golgi membrane]
   Genes: KEI1 [YDR367W] and AUR1 [YKL004W]
   Evidence: PMID 18296751, 9092515

84. IPC synthase (PI (1-18:1, 2-16:1) ceramide-1 (C24)), EC 2.-.-.-
   ceramide-1 (C24) [Golgi] + 1-phosphatidyl-1D-myo-inositol (1-18:1, 2-16:1) [Golgi membrane] → inositol-P-ceramide A (C24) [Golgi] + diglyceride (1-18:1, 2-16:1) [Golgi membrane]
   Genes: KEI1 [YDR367W] and AUR1 [YKL004W]
   Evidence: PMID 18296751, 9092515

85. IPC synthase (PI (1-16:0, 2-18:1) ceramide-1 (C24)), EC 2.-.-.-
   ceramide-1 (C24) [Golgi] + 1-phosphatidyl-1D-myo-inositol (1-16:0, 2-18:1) [Golgi membrane] → inositol-P-ceramide A (C24) [Golgi] + diglyceride (1-16:0, 2-18:1) [Golgi membrane]
   Genes: KEI1 [YDR367W] and AUR1 [YKL004W]
   Evidence: PMID 18296751, 9092515

86. IPC synthase (PI (1-16:1, 2-18:1) ceramide-1 (C24)), EC 2.-.-.-
   ceramide-1 (C24) [Golgi] + 1-phosphatidyl-1D-myo-inositol (1-16:1, 2-18:1) [Golgi membrane] → inositol-P-ceramide A (C24) [Golgi] + diglyceride (1-16:1, 2-18:1) [Golgi membrane]
   Genes: KEI1 [YDR367W] and AUR1 [YKL004W]
   Evidence: PMID 18296751, 9092515

87. IPC synthase (PI (1-18:0, 2-18:1) ceramide-1 (C24)), EC 2.-.-.-
   ceramide-1 (C24) [Golgi] + 1-phosphatidyl-1D-myo-inositol (1-18:0, 2-18:1) [Golgi membrane] → inositol-P-ceramide A (C24) [Golgi] + diglyceride (1-18:0, 2-18:1) [Golgi membrane]
   Genes: KEI1 [YDR367W] and AUR1 [YKL004W]
   Evidence: PMID 18296751, 9092515

88. IPC synthase (PI (1-18:1, 2-18:1) ceramide-1 (C24)), EC 2.-.-.-
   ceramide-1 (C24) [Golgi] + 1-phosphatidyl-1D-myo-inositol (1-18:1, 2-18:1) [Golgi membrane] → inositol-P-ceramide A (C24) [Golgi] + diglyceride (1-18:1, 2-18:1) [Golgi membrane]
   Genes: KEI1 [YDR367W] and AUR1 [YKL004W]
   Evidence: PMID 18296751, 9092515

89. IPC synthase (PI (1-16:0, 2-16:1) ceramide-1 (C26)), EC 2.-.-.-
   ceramide-1 (C26) [Golgi] + 1-phosphatidyl-1D-myo-inositol (1-16:0, 2-16:1) [Golgi membrane] → inositol-P-ceramide A (C26) [Golgi] + diglyceride (1-16:0, 2-16:1) [Golgi membrane]
   Genes: KEI1 [YDR367W] and AUR1 [YKL004W]
   Evidence: PMID 18296751, 9092515

90. IPC synthase (PI (1-16:1, 2-16:1) ceramide-1 (C26)), EC 2.-.-.-
   ceramide-1 (C26) [Golgi] + 1-phosphatidyl-1D-myo-inositol (1-16:1, 2-16:1) [Golgi membrane] → inositol-P-ceramide A (C26) [Golgi] + diglyceride (1-16:1, 2-16:1) [Golgi membrane]
   Genes: KEI1 [YDR367W] and AUR1 [YKL004W]
   Evidence: PMID 18296751, 9092515

91. IPC synthase (PI (1-18:0, 2-16:1) ceramide-1 (C26)), EC 2.-.-.-
   ceramide-1 (C26) [Golgi] + 1-phosphatidyl-1D-myo-inositol (1-18:0, 2-16:1) [Golgi membrane] → inositol-P-ceramide A (C26) [Golgi] + diglyceride (1-18:0, 2-16:1) [Golgi membrane]
   Genes: KEI1 [YDR367W] and AUR1 [YKL004W]
   Evidence: PMID 18296751, 9092515

92. IPC synthase (PI (1-18:1, 2-16:1) ceramide-1 (C26)), EC 2.-.-.-
   ceramide-1 (C26) [Golgi] + 1-phosphatidyl-1D-myo-inositol (1-18:1, 2-16:1) [Golgi membrane] → inositol-P-ceramide A (C26) [Golgi] + diglyceride (1-18:1, 2-16:1) [Golgi membrane]
   Genes: KEI1 [YDR367W] and AUR1 [YKL004W]
   Evidence: PMID 18296751, 9092515

93. IPC synthase (PI (1-16:0, 2-18:1) ceramide-1 (C26)), EC 2.-.-.-
   ceramide-1 (C26) [Golgi] + 1-phosphatidyl-1D-myo-inositol (1-16:0, 2-18:1) [Golgi membrane] → inositol-P-ceramide A (C26) [Golgi] + diglyceride (1-16:0, 2-18:1) [Golgi membrane]
   Genes: KEI1 [YDR367W] and AUR1 [YKL004W]
   Evidence: PMID 18296751, 9092515

94. IPC synthase (PI (1-16:1, 2-18:1) ceramide-1 (C26)), EC 2.-.-.-
   ceramide-1 (C26) [Golgi] + 1-phosphatidyl-1D-myo-inositol (1-16:1, 2-18:1) [Golgi membrane] → inositol-P-ceramide A (C26) [Golgi] + diglyceride (1-16:1, 2-18:1) [Golgi membrane]
   Genes: KEI1 [YDR367W] and AUR1 [YKL004W]
   Evidence: PMID 18296751, 9092515

95. IPC synthase (PI (1-18:0, 2-18:1) ceramide-1 (C26)), EC 2.-.-.-
   ceramide-1 (C26) [Golgi] + 1-phosphatidyl-1D-myo-inositol (1-18:0, 2-18:1) [Golgi membrane] → inositol-P-ceramide A (C26) [Golgi] + diglyceride (1-18:0, 2-18:1) [Golgi membrane]
   Genes: KEI1 [YDR367W] and AUR1 [YKL004W]
   Evidence: PMID 18296751, 9092515

96. IPC synthase (PI (1-18:1, 2-18:1) ceramide-1 (C26)), EC 2.-.-.-
   ceramide-1 (C26) [Golgi] + 1-phosphatidyl-1D-myo-inositol (1-18:1, 2-18:1) [Golgi membrane] → inositol-P-ceramide A (C26) [Golgi] + diglyceride (1-18:1, 2-18:1) [Golgi membrane]
   Genes: KEI1 [YDR367W] and AUR1 [YKL004W]
   Evidence: PMID 18296751, 9092515

97. IPC synthase (PI (1-16:0, 2-16:1) ceramide-2' (C24)), EC 2.-.-.-
   ceramide-2' (C24) [Golgi] + 1-phosphatidyl-1D-myo-inositol (1-16:0, 2-16:1) [Golgi membrane] → inositol-P-ceramide B' (C24) [Golgi] + diglyceride (1-16:0, 2-16:1) [Golgi membrane]
   Genes: KEI1 [YDR367W] and AUR1 [YKL004W]
   Evidence: PMID 18296751, 9092515

98. IPC synthase (PI (1-16:1, 2-16:1) ceramide-2' (C24)), EC 2.-.-.-
   ceramide-2' (C24) [Golgi] + 1-phosphatidyl-1D-myo-inositol (1-16:1, 2-16:1) [Golgi membrane] → inositol-P-ceramide B' (C24) [Golgi] + diglyceride (1-16:1, 2-16:1) [Golgi membrane]
   Genes: KEI1 [YDR367W] and AUR1 [YKL004W]
   Evidence: PMID 18296751, 9092515

99. IPC synthase (PI (1-18:0, 2-16:1) ceramide-2' (C24)), EC 2.-.-.-
   ceramide-2' (C24) [Golgi] + 1-phosphatidyl-1D-myo-inositol (1-18:0, 2-16:1) [Golgi membrane] → inositol-P-ceramide B' (C24) [Golgi] + diglyceride (1-18:0, 2-16:1) [Golgi membrane]
   Genes: KEI1 [YDR367W] and AUR1 [YKL004W]
   Evidence: PMID 18296751, 9092515

100. IPC synthase (PI (1-18:1, 2-16:1) ceramide-2' (C24)), EC 2.-.-.-
   ceramide-2' (C24) [Golgi] + 1-phosphatidyl-1D-myo-inositol (1-18:1, 2-16:1) [Golgi membrane] → inositol-P-ceramide B' (C24) [Golgi] + diglyceride (1-18:1, 2-16:1) [Golgi membrane]
   Genes: KEI1 [YDR367W] and AUR1 [YKL004W]
   Evidence: PMID 18296751, 9092515

101. IPC synthase (PI (1-16:0, 2-18:1) ceramide-2' (C24)), EC 2.-.-.-
   ceramide-2' (C24) [Golgi] + 1-phosphatidyl-1D-myo-inositol (1-16:0, 2-18:1) [Golgi membrane] → inositol-P-ceramide B' (C24) [Golgi] + diglyceride (1-16:0, 2-18:1) [Golgi membrane]
   Genes: KEI1 [YDR367W] and AUR1 [YKL004W]
   Evidence: PMID 18296751, 9092515

102. IPC synthase (PI (1-16:1, 2-18:1) ceramide-2' (C24)), EC 2.-.-.-
   ceramide-2' (C24) [Golgi] + 1-phosphatidyl-1D-myo-inositol (1-16:1, 2-18:1) [Golgi membrane] → inositol-P-ceramide B' (C24) [Golgi] + diglyceride (1-16:1, 2-18:1) [Golgi membrane]
   Genes: KEI1 [YDR367W] and AUR1 [YKL004W]
   Evidence: PMID 18296751, 9092515

103. IPC synthase (PI (1-18:0, 2-18:1) ceramide-2' (C24)), EC 2.-.-.-
   ceramide-2' (C24) [Golgi] + 1-phosphatidyl-1D-myo-inositol (1-18:0, 2-18:1) [Golgi membrane] → inositol-P-ceramide B' (C24) [Golgi] + diglyceride (1-18:0, 2-18:1) [Golgi membrane]
   Genes: KEI1 [YDR367W] and AUR1 [YKL004W]
   Evidence: PMID 18296751, 9092515

104. IPC synthase (PI (1-18:1, 2-18:1) ceramide-2' (C24)), EC 2.-.-.-
   ceramide-2' (C24) [Golgi] + 1-phosphatidyl-1D-myo-inositol (1-18:1, 2-18:1) [Golgi membrane] → inositol-P-ceramide B' (C24) [Golgi] + diglyceride (1-18:1, 2-18:1) [Golgi membrane]
   Genes: KEI1 [YDR367W] and AUR1 [YKL004W]
   Evidence: PMID 18296751, 9092515

105. IPC synthase (PI (1-16:0, 2-16:1) ceramide-2' (C26)), EC 2.-.-.-
   ceramide-2' (C26) [Golgi] + 1-phosphatidyl-1D-myo-inositol (1-16:0, 2-16:1) [Golgi membrane] → inositol-P-ceramide B' (C26) [Golgi] + diglyceride (1-16:0, 2-16:1) [Golgi membrane]
   Genes: KEI1 [YDR367W] and AUR1 [YKL004W]
   Evidence: PMID 18296751, 9092515

106. IPC synthase (PI (1-16:1, 2-16:1) ceramide-2' (C26)), EC 2.-.-.-
   ceramide-2' (C26) [Golgi] + 1-phosphatidyl-1D-myo-inositol (1-16:1, 2-16:1) [Golgi membrane] → inositol-P-ceramide B' (C26) [Golgi] + diglyceride (1-16:1, 2-16:1) [Golgi membrane]
   Genes: KEI1 [YDR367W] and AUR1 [YKL004W]
   Evidence: PMID 18296751, 9092515

107. IPC synthase (PI (1-18:0, 2-16:1) ceramide-2' (C26)), EC 2.-.-.-
   ceramide-2' (C26) [Golgi] + 1-phosphatidyl-1D-myo-inositol (1-18:0, 2-16:1) [Golgi membrane] → inositol-P-ceramide B' (C26) [Golgi] + diglyceride (1-18:0, 2-16:1) [Golgi membrane]
   Genes: KEI1 [YDR367W] and AUR1 [YKL004W]
   Evidence: PMID 18296751, 9092515

108. IPC synthase (PI (1-18:1, 2-16:1) ceramide-2' (C26)), EC 2.-.-.-
   ceramide-2' (C26) [Golgi] + 1-phosphatidyl-1D-myo-inositol (1-18:1, 2-16:1) [Golgi membrane] → inositol-P-ceramide B' (C26) [Golgi] + diglyceride (1-18:1, 2-16:1) [Golgi membrane]
   Genes: KEI1 [YDR367W] and AUR1 [YKL004W]
   Evidence: PMID 18296751, 9092515

109. IPC synthase (PI (1-16:0, 2-18:1) ceramide-2' (C26)), EC 2.-.-.-
   ceramide-2' (C26) [Golgi] + 1-phosphatidyl-1D-myo-inositol (1-16:0, 2-18:1) [Golgi membrane] → inositol-P-ceramide B' (C26) [Golgi] + diglyceride (1-16:0, 2-18:1) [Golgi membrane]
   Genes: KEI1 [YDR367W] and AUR1 [YKL004W]
   Evidence: PMID 18296751, 9092515

110. IPC synthase (PI (1-16:1, 2-18:1) ceramide-2' (C26)), EC 2.-.-.-
   ceramide-2' (C26) [Golgi] + 1-phosphatidyl-1D-myo-inositol (1-16:1, 2-18:1) [Golgi membrane] → inositol-P-ceramide B' (C26) [Golgi] + diglyceride (1-16:1, 2-18:1) [Golgi membrane]
   Genes: KEI1 [YDR367W] and AUR1 [YKL004W]
   Evidence: PMID 18296751, 9092515

111. IPC synthase (PI (1-18:0, 2-18:1) ceramide-2' (C26)), EC 2.-.-.-
   ceramide-2' (C26) [Golgi] + 1-phosphatidyl-1D-myo-inositol (1-18:0, 2-18:1) [Golgi membrane] → inositol-P-ceramide B' (C26) [Golgi] + diglyceride (1-18:0, 2-18:1) [Golgi membrane]
   Genes: KEI1 [YDR367W] and AUR1 [YKL004W]
   Evidence: PMID 18296751, 9092515

112. IPC synthase (PI (1-18:1, 2-18:1) ceramide-2' (C26)), EC 2.-.-.-
   ceramide-2' (C26) [Golgi] + 1-phosphatidyl-1D-myo-inositol (1-18:1, 2-18:1) [Golgi membrane] → inositol-P-ceramide B' (C26) [Golgi] + diglyceride (1-18:1, 2-18:1) [Golgi membrane]
   Genes: KEI1 [YDR367W] and AUR1 [YKL004W]
   Evidence: PMID 18296751, 9092515

113. IPC synthase (PI (1-16:0, 2-16:1) ceramide-2 (C24)), EC 2.-.-.-
   ceramide-2 (C24) [Golgi] + 1-phosphatidyl-1D-myo-inositol (1-16:0, 2-16:1) [Golgi membrane] → inositol-P-ceramide B (C24) [Golgi] + diglyceride (1-16:0, 2-16:1) [Golgi membrane]
   Genes: KEI1 [YDR367W] and AUR1 [YKL004W]
   Evidence: PMID 18296751, 9092515

114. IPC synthase (PI (1-16:1, 2-16:1) ceramide-2 (C24)), EC 2.-.-.-
   ceramide-2 (C24) [Golgi] + 1-phosphatidyl-1D-myo-inositol (1-16:1, 2-16:1) [Golgi membrane] → inositol-P-ceramide B (C24) [Golgi] + diglyceride (1-16:1, 2-16:1) [Golgi membrane]
   Genes: KEI1 [YDR367W] and AUR1 [YKL004W]
   Evidence: PMID 18296751, 9092515

115. IPC synthase (PI (1-18:0, 2-16:1) ceramide-2 (C24)), EC 2.-.-.-
   ceramide-2 (C24) [Golgi] + 1-phosphatidyl-1D-myo-inositol (1-18:0, 2-16:1) [Golgi membrane] → inositol-P-ceramide B (C24) [Golgi] + diglyceride (1-18:0, 2-16:1) [Golgi membrane]
   Genes: KEI1 [YDR367W] and AUR1 [YKL004W]
   Evidence: PMID 18296751, 9092515

116. IPC synthase (PI (1-18:1, 2-16:1) ceramide-2 (C24)), EC 2.-.-.-
   ceramide-2 (C24) [Golgi] + 1-phosphatidyl-1D-myo-inositol (1-18:1, 2-16:1) [Golgi membrane] → inositol-P-ceramide B (C24) [Golgi] + diglyceride (1-18:1, 2-16:1) [Golgi membrane]
   Genes: KEI1 [YDR367W] and AUR1 [YKL004W]
   Evidence: PMID 18296751, 9092515

117. IPC synthase (PI (1-16:0, 2-18:1) ceramide-2 (C24)), EC 2.-.-.-
   ceramide-2 (C24) [Golgi] + 1-phosphatidyl-1D-myo-inositol (1-16:0, 2-18:1) [Golgi membrane] → inositol-P-ceramide B (C24) [Golgi] + diglyceride (1-16:0, 2-18:1) [Golgi membrane]
   Genes: KEI1 [YDR367W] and AUR1 [YKL004W]
   Evidence: PMID 18296751, 9092515

118. IPC synthase (PI (1-16:1, 2-18:1) ceramide-2 (C24)), EC 2.-.-.-
   ceramide-2 (C24) [Golgi] + 1-phosphatidyl-1D-myo-inositol (1-16:1, 2-18:1) [Golgi membrane] → inositol-P-ceramide B (C24) [Golgi] + diglyceride (1-16:1, 2-18:1) [Golgi membrane]
   Genes: KEI1 [YDR367W] and AUR1 [YKL004W]
   Evidence: PMID 18296751, 9092515

119. IPC synthase (PI (1-18:0, 2-18:1) ceramide-2 (C24)), EC 2.-.-.-
   ceramide-2 (C24) [Golgi] + 1-phosphatidyl-1D-myo-inositol (1-18:0, 2-18:1) [Golgi membrane] → inositol-P-ceramide B (C24) [Golgi] + diglyceride (1-18:0, 2-18:1) [Golgi membrane]
   Genes: KEI1 [YDR367W] and AUR1 [YKL004W]
   Evidence: PMID 18296751, 9092515

120. IPC synthase (PI (1-18:1, 2-18:1) ceramide-2 (C24)), EC 2.-.-.-
   ceramide-2 (C24) [Golgi] + 1-phosphatidyl-1D-myo-inositol (1-18:1, 2-18:1) [Golgi membrane] → inositol-P-ceramide B (C24) [Golgi] + diglyceride (1-18:1, 2-18:1) [Golgi membrane]
   Genes: KEI1 [YDR367W] and AUR1 [YKL004W]
   Evidence: PMID 18296751, 9092515

121. IPC synthase (PI (1-16:0, 2-16:1) ceramide-2 (C26)), EC 2.-.-.-
   ceramide-2 (C26) [Golgi] + 1-phosphatidyl-1D-myo-inositol (1-16:0, 2-16:1) [Golgi membrane] → inositol-P-ceramide B (C26) [Golgi] + diglyceride (1-16:0, 2-16:1) [Golgi membrane]
   Genes: KEI1 [YDR367W] and AUR1 [YKL004W]
   Evidence: PMID 18296751, 9092515

122. IPC synthase (PI (1-16:1, 2-16:1) ceramide-2 (C26)), EC 2.-.-.-
   ceramide-2 (C26) [Golgi] + 1-phosphatidyl-1D-myo-inositol (1-16:1, 2-16:1) [Golgi membrane] → inositol-P-ceramide B (C26) [Golgi] + diglyceride (1-16:1, 2-16:1) [Golgi membrane]
   Genes: KEI1 [YDR367W] and AUR1 [YKL004W]
   Evidence: PMID 18296751, 9092515

123. IPC synthase (PI (1-18:0, 2-16:1) ceramide-2 (C26)), EC 2.-.-.-
   ceramide-2 (C26) [Golgi] + 1-phosphatidyl-1D-myo-inositol (1-18:0, 2-16:1) [Golgi membrane] → inositol-P-ceramide B (C26) [Golgi] + diglyceride (1-18:0, 2-16:1) [Golgi membrane]
   Genes: KEI1 [YDR367W] and AUR1 [YKL004W]
   Evidence: PMID 18296751, 9092515

124. IPC synthase (PI (1-18:1, 2-16:1) ceramide-2 (C26)), EC 2.-.-.-
   ceramide-2 (C26) [Golgi] + 1-phosphatidyl-1D-myo-inositol (1-18:1, 2-16:1) [Golgi membrane] → inositol-P-ceramide B (C26) [Golgi] + diglyceride (1-18:1, 2-16:1) [Golgi membrane]
   Genes: KEI1 [YDR367W] and AUR1 [YKL004W]
   Evidence: PMID 18296751, 9092515

125. IPC synthase (PI (1-16:0, 2-18:1) ceramide-2 (C26)), EC 2.-.-.-
   ceramide-2 (C26) [Golgi] + 1-phosphatidyl-1D-myo-inositol (1-16:0, 2-18:1) [Golgi membrane] → inositol-P-ceramide B (C26) [Golgi] + diglyceride (1-16:0, 2-18:1) [Golgi membrane]
   Genes: KEI1 [YDR367W] and AUR1 [YKL004W]
   Evidence: PMID 18296751, 9092515

126. IPC synthase (PI (1-16:1, 2-18:1) ceramide-2 (C26)), EC 2.-.-.-
   ceramide-2 (C26) [Golgi] + 1-phosphatidyl-1D-myo-inositol (1-16:1, 2-18:1) [Golgi membrane] → inositol-P-ceramide B (C26) [Golgi] + diglyceride (1-16:1, 2-18:1) [Golgi membrane]
   Genes: KEI1 [YDR367W] and AUR1 [YKL004W]
   Evidence: PMID 18296751, 9092515

127. IPC synthase (PI (1-18:0, 2-18:1) ceramide-2 (C26)), EC 2.-.-.-
   ceramide-2 (C26) [Golgi] + 1-phosphatidyl-1D-myo-inositol (1-18:0, 2-18:1) [Golgi membrane] → inositol-P-ceramide B (C26) [Golgi] + diglyceride (1-18:0, 2-18:1) [Golgi membrane]
   Genes: KEI1 [YDR367W] and AUR1 [YKL004W]
   Evidence: PMID 18296751, 9092515

128. IPC synthase (PI (1-18:1, 2-18:1) ceramide-2 (C26)), EC 2.-.-.-
   ceramide-2 (C26) [Golgi] + 1-phosphatidyl-1D-myo-inositol (1-18:1, 2-18:1) [Golgi membrane] → inositol-P-ceramide B (C26) [Golgi] + diglyceride (1-18:1, 2-18:1) [Golgi membrane]
   Genes: KEI1 [YDR367W] and AUR1 [YKL004W]
   Evidence: PMID 18296751, 9092515

129. IPC synthase (PI (1-16:0, 2-16:1) ceramide-3 (C24)), EC 2.-.-.-
   ceramide-3 (C24) [Golgi] + 1-phosphatidyl-1D-myo-inositol (1-16:0, 2-16:1) [Golgi membrane] → inositol-P-ceramide C (C24) [Golgi] + diglyceride (1-16:0, 2-16:1) [Golgi membrane]
   Genes: KEI1 [YDR367W] and AUR1 [YKL004W]
   Evidence: PMID 18296751, 9092515

130. IPC synthase (PI (1-16:1, 2-16:1) ceramide-3 (C24)), EC 2.-.-.-
   ceramide-3 (C24) [Golgi] + 1-phosphatidyl-1D-myo-inositol (1-16:1, 2-16:1) [Golgi membrane] → inositol-P-ceramide C (C24) [Golgi] + diglyceride (1-16:1, 2-16:1) [Golgi membrane]
   Genes: KEI1 [YDR367W] and AUR1 [YKL004W]
   Evidence: PMID 18296751, 9092515

131. IPC synthase (PI (1-18:0, 2-16:1) ceramide-3 (C24)), EC 2.-.-.-
   ceramide-3 (C24) [Golgi] + 1-phosphatidyl-1D-myo-inositol (1-18:0, 2-16:1) [Golgi membrane] → inositol-P-ceramide C (C24) [Golgi] + diglyceride (1-18:0, 2-16:1) [Golgi membrane]
   Genes: KEI1 [YDR367W] and AUR1 [YKL004W]
   Evidence: PMID 18296751, 9092515

132. IPC synthase (PI (1-18:1, 2-16:1) ceramide-3 (C24)), EC 2.-.-.-
   ceramide-3 (C24) [Golgi] + 1-phosphatidyl-1D-myo-inositol (1-18:1, 2-16:1) [Golgi membrane] → inositol-P-ceramide C (C24) [Golgi] + diglyceride (1-18:1, 2-16:1) [Golgi membrane]
   Genes: KEI1 [YDR367W] and AUR1 [YKL004W]
   Evidence: PMID 18296751, 9092515

133. IPC synthase (PI (1-16:0, 2-18:1) ceramide-3 (C24)), EC 2.-.-.-
   ceramide-3 (C24) [Golgi] + 1-phosphatidyl-1D-myo-inositol (1-16:0, 2-18:1) [Golgi membrane] → inositol-P-ceramide C (C24) [Golgi] + diglyceride (1-16:0, 2-18:1) [Golgi membrane]
   Genes: KEI1 [YDR367W] and AUR1 [YKL004W]
   Evidence: PMID 18296751, 9092515

134. IPC synthase (PI (1-16:1, 2-18:1) ceramide-3 (C24)), EC 2.-.-.-
   ceramide-3 (C24) [Golgi] + 1-phosphatidyl-1D-myo-inositol (1-16:1, 2-18:1) [Golgi membrane] → inositol-P-ceramide C (C24) [Golgi] + diglyceride (1-16:1, 2-18:1) [Golgi membrane]
   Genes: KEI1 [YDR367W] and AUR1 [YKL004W]
   Evidence: PMID 18296751, 9092515

135. IPC synthase (PI (1-18:0, 2-18:1) ceramide-3 (C24)), EC 2.-.-.-
   ceramide-3 (C24) [Golgi] + 1-phosphatidyl-1D-myo-inositol (1-18:0, 2-18:1) [Golgi membrane] → inositol-P-ceramide C (C24) [Golgi] + diglyceride (1-18:0, 2-18:1) [Golgi membrane]
   Genes: KEI1 [YDR367W] and AUR1 [YKL004W]
   Evidence: PMID 18296751, 9092515

136. IPC synthase (PI (1-18:1, 2-18:1) ceramide-3 (C24)), EC 2.-.-.-
   ceramide-3 (C24) [Golgi] + 1-phosphatidyl-1D-myo-inositol (1-18:1, 2-18:1) [Golgi membrane] → inositol-P-ceramide C (C24) [Golgi] + diglyceride (1-18:1, 2-18:1) [Golgi membrane]
   Genes: KEI1 [YDR367W] and AUR1 [YKL004W]
   Evidence: PMID 18296751, 9092515

137. IPC synthase (PI (1-16:0, 2-16:1) ceramide-3 (C26)), EC 2.-.-.-
   ceramide-3 (C26) [Golgi] + 1-phosphatidyl-1D-myo-inositol (1-16:0, 2-16:1) [Golgi membrane] → inositol-P-ceramide C (C26) [Golgi] + diglyceride (1-16:0, 2-16:1) [Golgi membrane]
   Genes: KEI1 [YDR367W] and AUR1 [YKL004W]
   Evidence: PMID 18296751, 9092515

138. IPC synthase (PI (1-16:1, 2-16:1) ceramide-3 (C26)), EC 2.-.-.-
   ceramide-3 (C26) [Golgi] + 1-phosphatidyl-1D-myo-inositol (1-16:1, 2-16:1) [Golgi membrane] → inositol-P-ceramide C (C26) [Golgi] + diglyceride (1-16:1, 2-16:1) [Golgi membrane]
   Genes: KEI1 [YDR367W] and AUR1 [YKL004W]
   Evidence: PMID 18296751, 9092515

139. IPC synthase (PI (1-18:0, 2-16:1) ceramide-3 (C26)), EC 2.-.-.-
   ceramide-3 (C26) [Golgi] + 1-phosphatidyl-1D-myo-inositol (1-18:0, 2-16:1) [Golgi membrane] → inositol-P-ceramide C (C26) [Golgi] + diglyceride (1-18:0, 2-16:1) [Golgi membrane]
   Genes: KEI1 [YDR367W] and AUR1 [YKL004W]
   Evidence: PMID 18296751, 9092515

140. IPC synthase (PI (1-18:1, 2-16:1) ceramide-3 (C26)), EC 2.-.-.-
   ceramide-3 (C26) [Golgi] + 1-phosphatidyl-1D-myo-inositol (1-18:1, 2-16:1) [Golgi membrane] → inositol-P-ceramide C (C26) [Golgi] + diglyceride (1-18:1, 2-16:1) [Golgi membrane]
   Genes: KEI1 [YDR367W] and AUR1 [YKL004W]
   Evidence: PMID 18296751, 9092515

141. IPC synthase (PI (1-16:0, 2-18:1) ceramide-3 (C26)), EC 2.-.-.-
   ceramide-3 (C26) [Golgi] + 1-phosphatidyl-1D-myo-inositol (1-16:0, 2-18:1) [Golgi membrane] → inositol-P-ceramide C (C26) [Golgi] + diglyceride (1-16:0, 2-18:1) [Golgi membrane]
   Genes: KEI1 [YDR367W] and AUR1 [YKL004W]
   Evidence: PMID 18296751, 9092515

142. IPC synthase (PI (1-16:1, 2-18:1) ceramide-3 (C26)), EC 2.-.-.-
   ceramide-3 (C26) [Golgi] + 1-phosphatidyl-1D-myo-inositol (1-16:1, 2-18:1) [Golgi membrane] → inositol-P-ceramide C (C26) [Golgi] + diglyceride (1-16:1, 2-18:1) [Golgi membrane]
   Genes: KEI1 [YDR367W] and AUR1 [YKL004W]
   Evidence: PMID 18296751, 9092515

143. IPC synthase (PI (1-18:0, 2-18:1) ceramide-3 (C26)), EC 2.-.-.-
   ceramide-3 (C26) [Golgi] + 1-phosphatidyl-1D-myo-inositol (1-18:0, 2-18:1) [Golgi membrane] → inositol-P-ceramide C (C26) [Golgi] + diglyceride (1-18:0, 2-18:1) [Golgi membrane]
   Genes: KEI1 [YDR367W] and AUR1 [YKL004W]
   Evidence: PMID 18296751, 9092515

144. IPC synthase (PI (1-18:1, 2-18:1) ceramide-3 (C26)), EC 2.-.-.-
   ceramide-3 (C26) [Golgi] + 1-phosphatidyl-1D-myo-inositol (1-18:1, 2-18:1) [Golgi membrane] → inositol-P-ceramide C (C26) [Golgi] + diglyceride (1-18:1, 2-18:1) [Golgi membrane]
   Genes: KEI1 [YDR367W] and AUR1 [YKL004W]
   Evidence: PMID 18296751, 9092515

145. IPC synthase (PI (1-16:0, 2-16:1) ceramide-4 (C24)), EC 2.-.-.-
   ceramide-4 (C24) [Golgi] + 1-phosphatidyl-1D-myo-inositol (1-16:0, 2-16:1) [Golgi membrane] → inositol-P-ceramide D (C24) [Golgi] + diglyceride (1-16:0, 2-16:1) [Golgi membrane]
   Genes: KEI1 [YDR367W] and AUR1 [YKL004W]
   Evidence: PMID 18296751, 9092515

146. IPC synthase (PI (1-16:1, 2-16:1) ceramide-4 (C24)), EC 2.-.-.-
   ceramide-4 (C24) [Golgi] + 1-phosphatidyl-1D-myo-inositol (1-16:1, 2-16:1) [Golgi membrane] → inositol-P-ceramide D (C24) [Golgi] + diglyceride (1-16:1, 2-16:1) [Golgi membrane]
   Genes: KEI1 [YDR367W] and AUR1 [YKL004W]
   Evidence: PMID 18296751, 9092515

147. IPC synthase (PI (1-18:0, 2-16:1) ceramide-4 (C24)), EC 2.-.-.-
   ceramide-4 (C24) [Golgi] + 1-phosphatidyl-1D-myo-inositol (1-18:0, 2-16:1) [Golgi membrane] → inositol-P-ceramide D (C24) [Golgi] + diglyceride (1-18:0, 2-16:1) [Golgi membrane]
   Genes: KEI1 [YDR367W] and AUR1 [YKL004W]
   Evidence: PMID 18296751, 9092515

148. IPC synthase (PI (1-18:1, 2-16:1) ceramide-4 (C24)), EC 2.-.-.-
   ceramide-4 (C24) [Golgi] + 1-phosphatidyl-1D-myo-inositol (1-18:1, 2-16:1) [Golgi membrane] → inositol-P-ceramide D (C24) [Golgi] + diglyceride (1-18:1, 2-16:1) [Golgi membrane]
   Genes: KEI1 [YDR367W] and AUR1 [YKL004W]
   Evidence: PMID 18296751, 9092515

149. IPC synthase (PI (1-16:0, 2-18:1) ceramide-4 (C24)), EC 2.-.-.-
   ceramide-4 (C24) [Golgi] + 1-phosphatidyl-1D-myo-inositol (1-16:0, 2-18:1) [Golgi membrane] → inositol-P-ceramide D (C24) [Golgi] + diglyceride (1-16:0, 2-18:1) [Golgi membrane]
   Genes: KEI1 [YDR367W] and AUR1 [YKL004W]
   Evidence: PMID 18296751, 9092515

150. IPC synthase (PI (1-16:1, 2-18:1) ceramide-4 (C24)), EC 2.-.-.-
   ceramide-4 (C24) [Golgi] + 1-phosphatidyl-1D-myo-inositol (1-16:1, 2-18:1) [Golgi membrane] → inositol-P-ceramide D (C24) [Golgi] + diglyceride (1-16:1, 2-18:1) [Golgi membrane]
   Genes: KEI1 [YDR367W] and AUR1 [YKL004W]
   Evidence: PMID 18296751, 9092515

151. IPC synthase (PI (1-18:0, 2-18:1) ceramide-4 (C24)), EC 2.-.-.-
   ceramide-4 (C24) [Golgi] + 1-phosphatidyl-1D-myo-inositol (1-18:0, 2-18:1) [Golgi membrane] → inositol-P-ceramide D (C24) [Golgi] + diglyceride (1-18:0, 2-18:1) [Golgi membrane]
   Genes: KEI1 [YDR367W] and AUR1 [YKL004W]
   Evidence: PMID 18296751, 9092515

152. IPC synthase (PI (1-18:1, 2-18:1) ceramide-4 (C24)), EC 2.-.-.-
   ceramide-4 (C24) [Golgi] + 1-phosphatidyl-1D-myo-inositol (1-18:1, 2-18:1) [Golgi membrane] → inositol-P-ceramide D (C24) [Golgi] + diglyceride (1-18:1, 2-18:1) [Golgi membrane]
   Genes: KEI1 [YDR367W] and AUR1 [YKL004W]
   Evidence: PMID 18296751, 9092515

153. IPC synthase (PI (1-16:0, 2-16:1) ceramide-4 (C26)), EC 2.-.-.-
   ceramide-4 (C26) [Golgi] + 1-phosphatidyl-1D-myo-inositol (1-16:0, 2-16:1) [Golgi membrane] → inositol-P-ceramide D (C26) [Golgi] + diglyceride (1-16:0, 2-16:1) [Golgi membrane]
   Genes: KEI1 [YDR367W] and AUR1 [YKL004W]
   Evidence: PMID 18296751, 9092515

154. IPC synthase (PI (1-16:1, 2-16:1) ceramide-4 (C26)), EC 2.-.-.-
   ceramide-4 (C26) [Golgi] + 1-phosphatidyl-1D-myo-inositol (1-16:1, 2-16:1) [Golgi membrane] → inositol-P-ceramide D (C26) [Golgi] + diglyceride (1-16:1, 2-16:1) [Golgi membrane]
   Genes: KEI1 [YDR367W] and AUR1 [YKL004W]
   Evidence: PMID 18296751, 9092515

155. IPC synthase (PI (1-18:0, 2-16:1) ceramide-4 (C26)), EC 2.-.-.-
   ceramide-4 (C26) [Golgi] + 1-phosphatidyl-1D-myo-inositol (1-18:0, 2-16:1) [Golgi membrane] → inositol-P-ceramide D (C26) [Golgi] + diglyceride (1-18:0, 2-16:1) [Golgi membrane]
   Genes: KEI1 [YDR367W] and AUR1 [YKL004W]
   Evidence: PMID 18296751, 9092515

156. IPC synthase (PI (1-18:1, 2-16:1) ceramide-4 (C26)), EC 2.-.-.-
   ceramide-4 (C26) [Golgi] + 1-phosphatidyl-1D-myo-inositol (1-18:1, 2-16:1) [Golgi membrane] → inositol-P-ceramide D (C26) [Golgi] + diglyceride (1-18:1, 2-16:1) [Golgi membrane]
   Genes: KEI1 [YDR367W] and AUR1 [YKL004W]
   Evidence: PMID 18296751, 9092515

157. IPC synthase (PI (1-16:0, 2-18:1) ceramide-4 (C26)), EC 2.-.-.-
   ceramide-4 (C26) [Golgi] + 1-phosphatidyl-1D-myo-inositol (1-16:0, 2-18:1) [Golgi membrane] → inositol-P-ceramide D (C26) [Golgi] + diglyceride (1-16:0, 2-18:1) [Golgi membrane]
   Genes: KEI1 [YDR367W] and AUR1 [YKL004W]
   Evidence: PMID 18296751, 9092515

158. IPC synthase (PI (1-16:1, 2-18:1) ceramide-4 (C26)), EC 2.-.-.-
   ceramide-4 (C26) [Golgi] + 1-phosphatidyl-1D-myo-inositol (1-16:1, 2-18:1) [Golgi membrane] → inositol-P-ceramide D (C26) [Golgi] + diglyceride (1-16:1, 2-18:1) [Golgi membrane]
   Genes: KEI1 [YDR367W] and AUR1 [YKL004W]
   Evidence: PMID 18296751, 9092515

159. IPC synthase (PI (1-18:0, 2-18:1) ceramide-4 (C26)), EC 2.-.-.-
   ceramide-4 (C26) [Golgi] + 1-phosphatidyl-1D-myo-inositol (1-18:0, 2-18:1) [Golgi membrane] → inositol-P-ceramide D (C26) [Golgi] + diglyceride (1-18:0, 2-18:1) [Golgi membrane]
   Genes: KEI1 [YDR367W] and AUR1 [YKL004W]
   Evidence: PMID 18296751, 9092515

160. IPC synthase (PI (1-18:1, 2-18:1) ceramide-4 (C26)), EC 2.-.-.-
   ceramide-4 (C26) [Golgi] + 1-phosphatidyl-1D-myo-inositol (1-18:1, 2-18:1) [Golgi membrane] → inositol-P-ceramide D (C26) [Golgi] + diglyceride (1-18:1, 2-18:1) [Golgi membrane]
   Genes: KEI1 [YDR367W] and AUR1 [YKL004W]
   Evidence: PMID 18296751, 9092515

Subsystem: Sphingoglycolipid metabolism